One subsystem of iTcru (maureencarey/paradigm), a genome-scale metabolic model of an organism or community that the file does not name: 32 reactions.
The model file names no subsystems; reactions are grouped by the subsystem or pathway that their identifiers have in BiGG, VMH, KEGG or MetaCyc, so a group may be only a fragment of its pathway.

- 3-Oxododecanoyl-[acyl-carrier protein] + H+ + NADPH => (R)-3-Hydroxydodecanoyl-[acyl-carrier protein] + NADP+ in the cytoplasm. 3-oxoacyl-[acyl-carrier-protein] reductase (n-C12:0) (EC 2.3.1.-, 2.3.1.86, 1.1.1.100, 2.3.1.85), no gene assigned. KEGG R04964; MetaNetX MNXR94942.
- 3-oxo-cis-myristol-7-eoyl-[acyl-carrier protein] + H+ + NADPH => (R)-3-hydroxy-cis-myristol-7-eoyl-[acyl-carrier protein] + NADP+ in the cytoplasm. 3-oxoacyl-[acyl-carrier-protein] reductase (n-C14:1) (EC 1.1.1.100), no gene assigned. MetaNetX MNXR94945.
- 3-oxo-cis-palm-9-eoyl-[acyl-carrier protein] + H+ + NADPH => (R)-3-hydroxy-cis-palm-9-eoyl-[acyl-carrier protein] + NADP+ in the cytoplasm. 3-oxoacyl-[acyl-carrier-protein] reductase (n-C16:1) (EC 1.1.1.100), no gene assigned. MetaNetX MNXR94947.
- Acyl carrier protein + ATP + Octadecenoate (n-C18:1) => AMP + Cis-octadec-11-enoyl-[acyl-carrier protein] (n-C18:1) + Diphosphate in the cytoplasm. Acyl-[acyl-carrier-protein] synthetase  (n-C18:1), no gene assigned. MetaNetX MNXR95144.
- Acyl carrier protein + ATP + Octadecanoate (n-C18:0) => AMP + Octadecanoyl-ACP (n-C18:0ACP) + Diphosphate in the cytoplasm. Acyl-[acyl-carrier-protein] synthetase  (n-C18:0) (EC 6.2.1.20), no gene assigned. MetaNetX MNXR95145.
- Acyl carrier protein + ATP + Octanoate (n-C8:0) => AMP + Octanoyl-ACP (n-C8:0ACP) + Diphosphate in the cytoplasm. Acyl-[acyl-carrier-protein] synthetase  (n-C8:0) (EC 6.2.1.), no gene assigned. MetaNetX MNXR95148.
- 3-Oxotetradecanoyl-[acyl-carrier protein] + H+ + NADPH => (R)-3-Hydroxytetradecanoyl-[acyl-carrier protein] + NADP+ in the cytoplasm. 3-oxoacyl-[acyl-carrier-protein] reductase (n-C14:0) (EC 2.3.1.-, 2.3.1.86, 1.1.1.100, 2.3.1.85), no gene assigned. KEGG R04566; MetaNetX MNXR94944.
- 3-Oxooctanoyl-[acyl-carrier protein] + H+ + NADPH => (R)-3-Hydroxyoctanoyl-[acyl-carrier protein] + NADP+ in the cytoplasm. 3-oxoacyl-[acyl-carrier-protein] reductase (n-C8:0) (EC 2.3.1.-, 2.3.1.86, 1.1.1.100, 2.3.1.85), no gene assigned. KEGG R04536; MetaNetX MNXR94953.
- Acyl carrier protein + ATP + Tetradecanoate (n-C14:0) => AMP + Myristoyl-ACP (n-C14:0ACP) + Diphosphate in the cytoplasm. Acyl-[acyl-carrier-protein] synthetase (n-C14:0) (EC 6.2.1.20), no gene assigned. MetaNetX MNXR95138.
- Acyl carrier protein + ATP + Hexadecenoate (n-C16:1) => AMP + Cis-hexadec-9-enoyl-[acyl-carrier protein] (n-C16:1) + Diphosphate in the cytoplasm. Acyl-[acyl-carrier-protein] synthetase  (n-C16:1), no gene assigned. MetaNetX MNXR95143.
- Acyl carrier protein + ATP + Dodecanoate (n-C12:0) => AMP + Dodecanoyl-ACP (n-C12:0ACP) + Diphosphate in the cytoplasm. Acyl-[acyl-carrier-protein] synthetase  (n-C12:0) (EC 6.2.1.), no gene assigned. MetaNetX MNXR95146.
- 3-oxo-cis-dodec-5-enoyl-[acyl-carrier protein] + H+ + NADPH => (R)-3-hydroxy-cis-dodec-5-enoyl-[acyl-carrier protein] + NADP+ in the cytoplasm. 3-oxoacyl-[acyl-carrier-protein] reductase (n-C12:1) (EC 1.1.1.100), no gene assigned. MetaNetX MNXR94943.
- 3-Oxohexadecanoyl-[acyl-carrier protein] + H+ + NADPH => R-3-hydroxypalmitoyl-[acyl-carrier protein] + NADP+ in the cytoplasm. 3-oxoacyl-[acyl-carrier-protein] reductase (n-C16:0) (EC 2.3.1.-, 2.3.1.86, 1.1.1.100, 2.3.1.85), no gene assigned. KEGG R04543; MetaNetX MNXR94946.
- 3-Oxooctadecanoyl-[acyl-carrier protein] + H+ + NADPH => (R)-3-Hydroxyoctadecanoyl-[acyl-carrier protein] + NADP+ in the cytoplasm. 3-oxoacyl-[acyl-carrier-protein] reductase (n-C18:0) (EC 1.1.1.100), no gene assigned. MetaNetX MNXR94948.
- 3-Oxodecanoyl-[acyl-carrier protein] + H+ + NADPH => (R)-3-Hydroxydecanoyl-[acyl-carrier protein] + NADP+ in the cytoplasm. 3-oxoacyl-[acyl-carrier-protein] reductase (n-C10:0) (EC 2.3.1.-, 2.3.1.86, 1.1.1.100, 2.3.1.85), no gene assigned. KEGG R04534; MetaNetX MNXR94941.
- 3-oxo-cis-vacc-11-enoyl-[acyl-carrier protein] + H+ + NADPH => (R)-3-hydroxy-cis-vacc-11-enoyl-[acyl-carrier protein] + NADP+ in the cytoplasm. 3-oxoacyl-[acyl-carrier-protein] reductase (n-C18:1) (EC 1.1.1.100), no gene assigned. MetaNetX MNXR94949.
- Acetoacetyl-ACP + H+ + NADPH => (3R)-3-Hydroxyacyl-[acyl-carrier protein] + NADP+ in the cytoplasm. 3-oxoacyl-[acyl-carrier-protein] reductase (n-C4:0) (EC 1.1.1.100), no gene assigned. MetaNetX MNXR94950.
- 3-Oxohexanoyl-[acyl-carrier protein] + H+ + NADPH => (R)-3-Hydroxyhexanoyl-[acyl-carrier protein] + NADP+ in the cytoplasm. 3-oxoacyl-[acyl-carrier-protein] reductase (n-C6:0) (EC 2.3.1.-, 2.3.1.86, 1.1.1.100, 2.3.1.85), no gene assigned. KEGG R04953; MetaNetX MNXR94952.
- Acyl carrier protein + ATP + Tetradecenoate (n-C14:1) => AMP + Diphosphate + Cis-tetradec-7-enoyl-[acyl-carrier protein] (n-C14:1) in the cytoplasm. Acyl-[acyl-carrier-protein] synthetase  (n-C14:1) (EC 6.2.1.20), no gene assigned. MetaNetX MNXR95141.
- Acyl carrier protein + ATP + Decanoate (n-C10:0) => AMP + Decanoyl-ACP (n-C10:0ACP) + Diphosphate in the cytoplasm. Acyl-[acyl-carrier-protein] synthetase  (n-C10:0) (EC 6.2.1.20), no gene assigned. MetaNetX MNXR95147.
- ATP [cytoplasm] + CoA [cytoplasm] + Decanoate (n-C10:0) [extracellular] + H+ [extracellular] => AMP [cytoplasm] + Decanoyl-CoA (n-C10:0CoA) [cytoplasm] + H+ [cytoplasm] + Diphosphate [cytoplasm]. Fatty-acid-CoA ligase (decanoate transport via vectoral Co-A coupling), no gene assigned. MetaNetX MNXR99142.
- ATP [cytoplasm] + CoA [cytoplasm] + H+ [extracellular] + Hexadecenoate (n-C16:1) [extracellular] => AMP [cytoplasm] + H+ [cytoplasm] + Hexadecenoyl-CoA (n-C16:1CoA) [cytoplasm] + Diphosphate [cytoplasm]. Fatty-acid-CoA ligase (hexadecenoate transport via vectoral Co-A coupling), no gene assigned. MetaNetX MNXR99158.
- ATP [cytoplasm] + CoA [cytoplasm] + H+ [extracellular] + Octadecanoate (n-C18:0) [extracellular] => AMP [cytoplasm] + H+ [cytoplasm] + Diphosphate [cytoplasm] + Stearoyl-CoA (n-C18:0CoA) [cytoplasm]. Fatty-acid-CoA ligase (octadecanoate transport via vectoral Co-A coupling), no gene assigned. Rhea 51722, 51721; MetaNetX MNXR99167.
- ATP [cytoplasm] + CoA [cytoplasm] + H+ [extracellular] + Tetradecanoate (n-C14:0) [extracellular] => AMP [cytoplasm] + H+ [cytoplasm] + Diphosphate [cytoplasm] + Tetradecanoyl-CoA (n-C14:0CoA) [cytoplasm]. Fatty-acid-CoA ligase (tetradecanoate transport via vectoral Co-A coupling), no gene assigned. MetaNetX MNXR99147.
- ATP [cytoplasm] + CoA [cytoplasm] + H+ [extracellular] + Tetradecenoate (n-C14:1) [extracellular] => AMP [cytoplasm] + H+ [cytoplasm] + Diphosphate [cytoplasm] + Tetradecenoyl-CoA (n-C14:1CoA) [cytoplasm]. Fatty-acid-CoA ligase (tetradecenoate transport via vectoral Co-A coupling), no gene assigned. MetaNetX MNXR99149.
- ATP [cytoplasm] + CoA [cytoplasm] + H+ [extracellular] + Hexadecanoate (n-C16:0) [extracellular] => AMP [cytoplasm] + H+ [cytoplasm] + Palmitoyl-CoA (n-C16:0CoA) [cytoplasm] + Diphosphate [cytoplasm]. Fatty-acid-CoA ligase (hexadecanoate transport via vectoral Co-A coupling), no gene assigned. Rhea 51716, 51718; MetaNetX MNXR99155.
- H2O + Palmitoyl-CoA (n-C16:0CoA) => CoA + H+ + Hexadecanoate (n-C16:0) in the cytoplasm. Fatty-acid-CoA thioesterase (hexadecanoate) (EC 3.1.2.22, 3.1.2.2), no gene assigned. Rhea 16646, 16645; KEGG R01274; MetaNetX MNXR99131.
- Acyl carrier protein + ATP + Hexadecanoate (n-C16:0) => AMP + Palmitoyl-ACP (n-C16:0ACP) + Diphosphate in the cytoplasm. Acyl-[acyl-carrier-protein] synthetase  (n-C16:0) (EC 6.2.1.20), no gene assigned. MetaNetX MNXR95142.
- ATP [cytoplasm] + CoA [cytoplasm] + H+ [extracellular] + Octadecenoate (n-C18:1) [extracellular] => AMP [cytoplasm] + H+ [cytoplasm] + Octadecenoyl-CoA (n-C18:1CoA) [cytoplasm] + Diphosphate [cytoplasm]. Fatty-acid-CoA ligase (octadecenoate transport via vectoral Co-A coupling), no gene assigned. MetaNetX MNXR99173.
- ATP [cytoplasm] + CoA [cytoplasm] + H+ [extracellular] + Hexanoate (n-C6:0) [extracellular] => AMP [cytoplasm] + H+ [cytoplasm] + Hexanoyl-CoA (n-C6:0CoA) [cytoplasm] + Diphosphate [cytoplasm]. Fatty-acid-CoA ligase (hexanoate transport via vectoral Co-A coupling), no gene assigned. MetaNetX MNXR99204.
- ATP [cytoplasm] + CoA [cytoplasm] + Dodecanoate (n-C12:0) [extracellular] + H+ [extracellular] => AMP [cytoplasm] + Dodecanoyl-CoA (n-C12:0CoA) [cytoplasm] + H+ [cytoplasm] + Diphosphate [cytoplasm]. Fatty-acid-CoA ligase (dodecanoate transport via vectoral Co-A coupling), no gene assigned. MetaNetX MNXR99144.
- ATP [cytoplasm] + CoA [cytoplasm] + H+ [extracellular] + Octanoate (n-C8:0) [extracellular] => AMP [cytoplasm] + H+ [cytoplasm] + Octanoyl-CoA (n-C8:0CoA) [cytoplasm] + Diphosphate [cytoplasm]. Fatty-acid-CoA ligase (octanoate transport via vectoral Co-A coupling), no gene assigned. Rhea 51826, 51827; MetaNetX MNXR99206.

Subsystem: Cell Envelope Biosynthesis